# Cysteine and methionine metabolism - Sphingopyxis sp. PAMC25046
KEGG pathway sphx00270
Organism: Sphingopyxis sp. PAMC25046 (Prokaryotes > Bacteria > Alphaproteobacteria > Sphingopyxis)
Genes are placed on KEGG's reference pathway by orthology. The organism may not use every step.
Only part of this genome's gene assignments is listed here.
Class: Metabolism > Amino acid metabolism

Cysteine and methionine are sulfur-containing amino acids. Cysteine is synthesized from serine through different pathways in different organism groups. In bacteria and plants, cysteine is converted from serine (via acetylserine) by transfer of hydrogen sulfide. In animals, methionine-derived homocysteine is used as sulfur source and its condensation product with serine (cystathionine) is converted to cysteine. Cysteine is metabolized to pyruvate in multiple routes. Methionine is an essential amino acid, which animals cannot synthesize. In bacteria and plants, methionine is synthesized from aspartate. S-Adenosylmethionine (SAM), synthesized from methionine and ATP, is a methyl group donor in many important transfer reactions including DNA methylation for regulation of gene expression. SAM may also be used to regenerate methionine in the methionine salvage pathway.

Cysteine biosynthesis, serine => cysteine (module M00021, complete in this genome):
1. L-Serine <=> O-Acetyl-L-serine. L-Serine + Acetyl-CoA <=> O-Acetyl-L-serine + CoA (R00586, EC 2.3.1.30). Catalysed by serine O-acetyltransferase: E5675_05020, cysE (E5675_12860).
2. O-Acetyl-L-serine + Hydrogen sulfide => L-Cysteine. O-Acetyl-L-serine + Hydrogen sulfide <=> L-Cysteine + Acetate (R00897, EC 2.5.1.47). Catalysed by cysteine synthase: E5675_06515, cysK (E5675_11830).

Methionine biosynthesis, aspartate => homoserine => methionine (module M00017, partly present):
1. L-Aspartate => 4-Phospho-L-aspartate. ATP + L-Aspartate <=> ADP + 4-Phospho-L-aspartate (R00480, EC 2.7.2.4). Catalysed by aspartate kinase: E5675_00340, E5675_05295.
2. 4-Phospho-L-aspartate => L-Aspartate 4-semialdehyde. L-Aspartate 4-semialdehyde + Orthophosphate + NADP+ <=> 4-Phospho-L-aspartate + NADPH + H+ (R02291, EC 1.2.1.11). Catalysed by aspartate-semialdehyde dehydrogenase: E5675_02805.
3. L-Aspartate 4-semialdehyde <=> L-Homoserine. L-Homoserine + NAD+ <=> L-Aspartate 4-semialdehyde + NADH + H+ (R01773, EC 1.1.1.3). Catalysed by homoserine dehydrogenase: E5675_19655. Alternatively: L-Homoserine + NADP+ <=> L-Aspartate 4-semialdehyde + NADPH + H+ (R01775, EC 1.1.1.3). Catalysed by homoserine dehydrogenase: E5675_19655.
4. L-Homoserine <=> O-Succinyl-L-homoserine. Succinyl-CoA + L-Homoserine <=> CoA + O-Succinyl-L-homoserine (R01777, EC 2.3.1.46). Catalysed by homoserine O-acetyltransferase/O-succinyltransferase: E5675_12515, E5675_21205.
5. O-Succinyl-L-homoserine => L-Cystathionine. Reaction R03260.
6. From the product of step 3: L-Homoserine => O-Phospho-L-homoserine. Reaction R01771.
7. O-Phospho-L-homoserine => L-Cystathionine. Reaction R13363.
8. L-Cystathionine => L-Homocysteine. L-Cystathionine + H2O <=> L-Homocysteine + Ammonia + Pyruvate (R01286, EC 4.4.1.13). Catalysed by cysteine-S-conjugate beta-lyase: metC (E5675_01665), metC (E5675_18870).
9. L-Homocysteine => L-Methionine. 5-Methyltetrahydrofolate + L-Homocysteine <=> Tetrahydrofolate + L-Methionine (R00946, EC 2.1.1.13). Catalysed by 5-methyltetrahydrofolate--homocysteine methyltransferase: metH (E5675_16875), E5675_16880. Alternatively: 5-Methyltetrahydropteroyltri-L-glutamate + L-Homocysteine <=> Tetrahydropteroyltri-L-glutamate + L-Methionine (R04405, EC 2.1.1.14). Catalysed by 5-methyltetrahydropteroyltriglutamate--homocysteine methyltransferase: E5675_13360.

Methionine degradation (module M00035, partly present):
1. L-Methionine => S-Adenosyl-L-methionine. Orthophosphate + Diphosphate + S-Adenosyl-L-methionine <=> ATP + L-Methionine + H2O (R00177, EC 2.5.1.6). Catalysed by S-adenosylmethionine synthetase: E5675_18430.
2. S-Adenosyl-L-methionine => S-Adenosyl-L-homocysteine. Reaction R04858.
3. S-Adenosyl-L-homocysteine => L-Homocysteine. S-Adenosyl-L-homocysteine + H2O <=> Adenosine + L-Homocysteine (R00192, EC 3.13.2.1). Catalysed by adenosylhomocysteinase: E5675_02850.
4. L-Serine + L-Homocysteine => L-Cystathionine. Reaction R01290.

Further reactions:
* 5'-Methylthioadenosine => 5-Methylthio-D-ribose. 5'-Methylthioadenosine + H2O <=> Adenine + 5-Methylthio-D-ribose (R01401, EC 3.2.2.9). Catalysed by adenosylhomocysteine nucleosidase: E5675_19995.
* 5'-Methylthioadenosine => S-Methyl-5-thio-D-ribose 1-phosphate. 5'-Methylthioadenosine + Orthophosphate <=> Adenine + S-Methyl-5-thio-D-ribose 1-phosphate (R01402, EC 2.4.2.28). Catalysed by purine-nucleoside/S-methyl-5'-thioadenosine phosphorylase / adenosine deaminase: pgeF (E5675_14620).
* S-Adenosyl-L-homocysteine => S-Ribosyl-L-homocysteine. S-Adenosyl-L-homocysteine + H2O <=> S-Ribosyl-L-homocysteine + Adenine (R00194, EC 3.2.2.9). Catalysed by adenosylhomocysteine nucleosidase: E5675_19995.
* L-Methionine => Methanethiol. L-Methionine + H2O <=> Methanethiol + Ammonia + 2-Oxobutanoate (R00654, EC 4.4.1.11). Catalysed by methionine-gamma-lyase: E5675_14630.
* L-Homoserine => O-Acetyl-L-homoserine. Acetyl-CoA + L-Homoserine <=> CoA + O-Acetyl-L-homoserine (R01776, EC 2.3.1.31). Catalysed by homoserine O-acetyltransferase/O-succinyltransferase: E5675_12515, E5675_21205.
* 2-Oxobutanoate <=> (S)-2-Aminobutanoate. (S)-2-Aminobutanoate + 2-Oxoglutarate <=> 2-Oxobutanoate + L-Glutamate (R10991, EC 2.6.1.42). Catalysed by branched-chain amino acid aminotransferase: E5675_16825.
* (S)-2-Aminobutanoate => gamma-L-Glutamyl-L-2-aminobutyrate. ATP + L-Glutamate + (S)-2-Aminobutanoate <=> ADP + Orthophosphate + gamma-L-Glutamyl-L-2-aminobutyrate (R10993, EC 6.3.2.2). Catalysed by glutamate---cysteine ligase: E5675_03390.
* L-Cysteine <=> Pyruvate. L-Cysteine + H2O <=> Hydrogen sulfide + Pyruvate + Ammonia (R00782, EC 4.4.1.13). Catalysed by cysteine-S-conjugate beta-lyase: metC.
* 3-Sulfino-L-alanine => 3-Sulfinylpyruvate. 3-Sulfino-L-alanine + 2-Oxoglutarate <=> 3-Sulfinylpyruvate + L-Glutamate (R02619, EC 2.6.1.1). Catalysed by aspartate aminotransferase: E5675_03120, E5675_18035.
* Mercaptopyruvate => Pyruvate. Mercaptopyruvate + Thioredoxin <=> Hydrogen sulfide + Pyruvate + Thioredoxin disulfide (R03105, EC 2.8.1.2). Catalysed by thiosulfate/3-mercaptopyruvate sulfurtransferase: sseA (E5675_18875).
* L-Cysteine <=> Mercaptopyruvate. L-Cysteine + 2-Oxoglutarate <=> Mercaptopyruvate + Glutamate (R00896, EC 2.6.1.1). Catalysed by aspartate aminotransferase: E5675_03120, E5675_18035.
* L-Cysteate <=> 3-Sulfopyruvate. L-Cysteate + 2-Oxoglutarate <=> 3-Sulfopyruvate + L-Glutamate (R02433, EC 2.6.1.1). Catalysed by aspartate aminotransferase: E5675_03120, E5675_18035.
* L-Cystine => Thiocysteine. L-Cystine + H2O <=> Pyruvate + Ammonia + Thiocysteine (R02408, EC 4.4.1.13). Catalysed by cysteine-S-conjugate beta-lyase: metC.
* L-Serine => Dehydroalanine. L-Serine <=> Dehydroalanine + H2O (R00590, EC 4.3.1.17). Catalysed by L-serine dehydratase: E5675_04180.
* O-Phospho-L-serine <=> 3-Phosphonooxypyruvate. O-Phospho-L-serine + 2-Oxoglutarate <=> 3-Phosphonooxypyruvate + L-Glutamate (R04173, EC 2.6.1.52). Catalysed by phosphoserine aminotransferase: E5675_14460.
* 3-Phosphonooxypyruvate <=> 3-Phospho-D-glycerate. 3-Phospho-D-glycerate + NAD+ <=> 3-Phosphonooxypyruvate + NADH + H+ (R01513, EC 1.1.1.95). Catalysed by D-3-phosphoglycerate dehydrogenase / 2-oxoglutarate reductase: E5675_14465.
* O-Phospho-L-serine => L-Cysteine. O-Phospho-L-serine + Hydrogen sulfide <=> L-Cysteine + Orthophosphate (R07274, EC 2.5.1.47). Catalysed by cysteine synthase: E5675_06515, cysK.
* L-Methionine S-oxide => L-Methionine. L-Methionine + Thioredoxin disulfide + H2O <=> L-Methionine S-oxide + Thioredoxin (R02025, EC 1.8.4.14). Catalysed by L-methionine (R)-S-oxide reductase: E5675_13765.
* (2R)-3-Sulfolactate <=> 3-Sulfopyruvate. (2R)-3-Sulfolactate + NAD+ <=> 3-Sulfopyruvate + NADH + H+ (R07136, EC 1.1.1.37). Catalysed by malate dehydrogenase: mdh (E5675_17350).

Modules complete in this genome:
* Cysteine biosynthesis, serine => cysteine (M00021)
